AGORA2 Dorea sp D27: Glycolysis/gluconeogenesis
Organism: Dorea sp D27
30 reactions and 52 genes.

reaction | equation | compartment | EC | gene rule | PMID
alcohol dehydrogenase (ethanol) | Ethanol + NAD+ <-> Acetaldehyde + H+ + NADH | cytosol | 1.1.1.1, 1.1.1.71 | HMPREF0980_RS15560 or HMPREF0980_RS11985 or HMPREF0980_RS12960 or HMPREF0980_RS04235 or HMPREF0980_RS07340 or HMPREF0980_RS11980 or HMPREF0980_RS13905 or HMPREF0980_RS10940 or HMPREF0980_RS06540 or HMPREF0980_RS17000 | -
Aldehyde Dehydrogenase (Acetaldehyde, NAD) | Acetaldehyde + H2O + NAD+ -> Acetate + 2 H+ + NADH | cytosol | 1.2.1.3, 1.2.1.5 | HMPREF0980_RS00635 | -
Acetate:CoA ligase (ADP-forming) | Acetate + ATP + CoA -> Acetyl-CoA + ADP + phosphate | cytosol | 6.2.1.13 | HMPREF0980_RS03455 or HMPREF0980_RS03460 | -
Enolase | D-Glycerate 2-phosphate <-> H2O + Phosphoenolpyruvate | cytosol | 4.2.1.11 | HMPREF0980_RS17005 | -
Pyruvate Kinase | ADP + H+ + Phosphoenolpyruvate -> ATP + Pyruvate | cytosol | 2.7.1.40 | HMPREF0980_RS05470 | -
L-Lactate Dehydrogenase | L-lactate + NAD+ <-> H+ + NADH + Pyruvate | cytosol | 1.1.1.27 | (HMPREF0980_RS00435 or HMPREF0980_RS18250) or HMPREF0980_RS11570 | -
Pyruvate,phosphate dikinase. | ATP + phosphate + Pyruvate -> AMP + H+ + Phosphoenolpyruvate + Diphosphate | cytosol | 2.7.9.1 | HMPREF0980_RS16460 | -
GTP:Pyruvate O2-Phosphotransferase | GDP + H+ + Phosphoenolpyruvate -> GTP + Pyruvate | cytosol | 2.7.1.40 | HMPREF0980_RS05470 | -
CTP:Pyruvate O2-Phosphotransferase | CDP + H+ + Phosphoenolpyruvate -> CTP + Pyruvate | cytosol | 2.7.1.40 | HMPREF0980_RS05470 | -
UTP:Pyruvate O2-Phosphotransferase | H+ + Phosphoenolpyruvate + UDP -> Pyruvate + UTP | cytosol | 2.7.1.40 | HMPREF0980_RS05470 | -
DATP:Pyruvate O2-Phosphotransferase | dADP + H+ + Phosphoenolpyruvate -> dATP + Pyruvate | cytosol | 2.7.1.40 | HMPREF0980_RS05470 | -
DATP:Pyruvate O2-Phosphotransferase | dGDP + H+ + Phosphoenolpyruvate -> dGTP + Pyruvate | cytosol | 2.7.1.40 | HMPREF0980_RS05470 | -
fructose-1-phosphate kinase | ATP + D-Fructose 1-phosphate -> ADP + D-Fructose 1,6-bisphosphate + H+ | cytosol | 2.7.1.56 | HMPREF0980_RS08840 or HMPREF0980_RS11870 or HMPREF0980_RS09935 | -
Fructose-Bisphosphate Aldolase | D-Fructose 1,6-bisphosphate <-> Dihydroxyacetone phosphate + Glyceraldehyde 3-phosphate | cytosol | 4.1.2.13 | HMPREF0980_RS09960 or HMPREF0980_RS10085 or HMPREF0980_RS09685 | -
Triose-Phosphate Isomerase | Dihydroxyacetone phosphate <-> Glyceraldehyde 3-phosphate | cytosol | 5.3.1.1 | HMPREF0980_RS05490 or HMPREF0980_RS12180 or HMPREF0980_RS09725 or HMPREF0980_RS12520 | -
Glyceraldehyde-3-Phosphate Dehydrogenase | Glyceraldehyde 3-phosphate + NAD+ + phosphate <-> 3-Phospho-D-glyceroyl phosphate + H+ + NADH | cytosol | 1.2.1.12, 1.2.1.59 | HMPREF0980_RS10900 or HMPREF0980_RS05500 | -
Acylphosphatase | 3-Phospho-D-glyceroyl phosphate + H2O -> 3-Phospho-D-glycerate + H+ + phosphate | cytosol | 3.6.1.7 | HMPREF0980_RS00570 | -
Phosphoglycerate Kinase | 3-Phospho-D-glycerate + ATP <-> 3-Phospho-D-glyceroyl phosphate + ADP | cytosol | 2.7.2.3 | HMPREF0980_RS05495 or HMPREF0980_RS10905 | -
D-Glyceraldehyde-3-phosphate:NADP+ oxidoreductase(phosphorylating) | Glyceraldehyde 3-phosphate + NADP+ + phosphate <-> 3-Phospho-D-glyceroyl phosphate + H+ + NADPH | cytosol | 1.2.1.13, 1.2.1.59 | HMPREF0980_RS10900 | -
Phosphoglycerate Mutase | D-Glycerate 2-phosphate <-> 3-Phospho-D-glycerate | cytosol | 5.4.2.1, 5.4.2.11, 5.4.2.12 | HMPREF0980_RS03705 or HMPREF0980_RS05485 | -
Fructose-Bisphosphatase | D-Fructose 1,6-bisphosphate + H2O -> D-Fructose 6-phosphate + phosphate | cytosol | 3.1.3.11 | HMPREF0980_RS01640 | -
beta-D-Glucose 6-phosphate ketol-isomerase | beta-D-glucose 6-phosphate <-> D-Fructose 6-phosphate | cytosol | 5.3.1.9 | HMPREF0980_RS07035 or HMPREF0980_RS13240 | -
Phosphofructokinase | ATP + D-Fructose 6-phosphate -> ADP + D-Fructose 1,6-bisphosphate + H+ | cytosol | 2.7.1.11 | HMPREF0980_RS14710 or HMPREF0980_RS16275 or HMPREF0980_RS17510 | -
Glucose-6-Phosphate Isomerase | D-Glucose 6-phosphate <-> D-Fructose 6-phosphate | cytosol | 5.3.1.9 | HMPREF0980_RS07035 or HMPREF0980_RS13240 | -
aldose 1-epimerase (glucose), reversible | beta D-glucose <-> D-glucose | cytosol | 5.1.3.3 | HMPREF0980_RS02385 or HMPREF0980_RS14975 or HMPREF0980_RS06595 | -
Hexokinase (D-Glucose:ATP) | ATP + D-glucose -> ADP + D-Glucose 6-phosphate + H+ | cytosol | 2.7.1.1, 2.7.1.2 | HMPREF0980_RS01590 | -
glucose-1-phosphate adenylyltransferase | ATP + D-Glucose 1-phosphate + H+ -> ADP alpha-D-glucoside(2-) + Diphosphate | cytosol | 2.7.7.27 | HMPREF0980_RS17640 or HMPREF0980_RS17645 | -
pyruvate dehydrogenase (dihydrolipoamide dehydrogenase) | dihydrolipoamide + NAD+ -> H+ + lipoamide + NADH | cytosol | 1.8.1.4 | (HMPREF0980_RS09695 or HMPREF0980_RS17210 or HMPREF0980_RS13130) or HMPREF0980_RS13795 | -
Phosphofructokinase | ATP + D-Tagatose 6-phosphate -> ADP + H+ + D-Tagatose 1,6-biphosphate | cytosol | 2.7.1.11 | HMPREF0980_RS16275 or HMPREF0980_RS17510 or HMPREF0980_RS14710 | -
D-Glyceraldehyde:NAD+ Oxidoreductase Ec:1.2.1.3 | D-Glyceraldehyde + H2O + NAD+ <-> D-glycerate + 2 H+ + NADH | cytosol | 1.2.1.3 | HMPREF0980_RS00635 | -

Genes: HMPREF0980_RS03455, HMPREF0980_RS03460, HMPREF0980_RS00570, HMPREF0980_RS15560, HMPREF0980_RS11985, HMPREF0980_RS12960, HMPREF0980_RS04235, HMPREF0980_RS07340, HMPREF0980_RS11980, HMPREF0980_RS13905, HMPREF0980_RS10940, HMPREF0980_RS06540, HMPREF0980_RS17000, HMPREF0980_RS00635, HMPREF0980_RS17005, HMPREF0980_RS09960, HMPREF0980_RS10085, HMPREF0980_RS09685, HMPREF0980_RS01640, HMPREF0980_RS08840, HMPREF0980_RS11870, HMPREF0980_RS09935, HMPREF0980_RS07035, HMPREF0980_RS13240, HMPREF0980_RS02385, HMPREF0980_RS14975, HMPREF0980_RS06595, HMPREF0980_RS10900, HMPREF0980_RS05500, HMPREF0980_RS17640, HMPREF0980_RS17645, HMPREF0980_RS01590, HMPREF0980_RS00435, HMPREF0980_RS18250, HMPREF0980_RS11570, HMPREF0980_RS09695, HMPREF0980_RS17210, HMPREF0980_RS13130, HMPREF0980_RS13795, HMPREF0980_RS14710, HMPREF0980_RS16275, HMPREF0980_RS17510, HMPREF0980_RS05495, HMPREF0980_RS10905, HMPREF0980_RS03705, HMPREF0980_RS05485, HMPREF0980_RS16460, HMPREF0980_RS05470, HMPREF0980_RS05490, HMPREF0980_RS12180, HMPREF0980_RS09725, HMPREF0980_RS12520